CP022561 (sDiegoMart/coralme): Tyrosine, Tryptophan, and Phenylalanine Metabolism
Organism: an organism or community that the file does not name
19 reactions and 20 genes.
The model file names no subsystems; reactions are grouped by the subsystem or pathway that their identifiers have in BiGG, VMH, KEGG or MetaCyc, so a group may be only a fragment of its pathway.

1. 3-deoxy-D-arabino-heptulosonate 7-phosphate synthetase, EC 2.5.1.54
   H2O + Phosphoenolpyruvate + D-Erythrose 4-phosphate => Phosphate + 2-Dehydro-3-deoxy-D-arabino-heptonate 7-phosphate  (cytosol)
   Genes: G_PA14_25980 or G_PA14_41920 or G_PA14_27330
   Rhea 14717, 14718; KEGG R01826; MetaNetX MNXR97218

2. 3-dehydroquinate synthase, EC 4.2.3.4
   2-Dehydro-3-deoxy-D-arabino-heptonate 7-phosphate => Phosphate + 3-Dehydroquinate  (cytosol)
   Genes: G_PA14_66600
   Rhea 21968, 21969; KEGG R03083; MetaNetX MNXR97447

3. 3-dehydroquinate dehydratase, irreversible, EC 4.2.1.10
   3-Dehydroquinate => H2O + 3-Dehydroshikimate  (cytosol)
   Genes: G_PA14_03030 or G_PA14_64090
   Rhea 21096, 21097; KEGG R03084; MetaNetX MNXR97449

4. Shikimate dehydrogenase, EC 1.1.1.25, 1.1.1.282
   H+ + NADPH + 3-Dehydroshikimate <=> NADP+ + Shikimate  (cytosol)
   Genes: G_PA14_00290 or G_PA14_03020
   Rhea 17737, 17738; KEGG R02413; MetaNetX MNXR104378

5. Shikimate kinase, EC 2.7.1.71
   ATP + Shikimate => ADP + H+ + Shikimate 5-phosphate  (cytosol)
   Genes: G_PA14_66610
   Rhea 13121, 13122; KEGG R02412; MetaNetX MNXR104379

6. 3-phosphoshikimate 1-carboxyvinyltransferase, EC 2.5.1.19
   Phosphoenolpyruvate + Shikimate 5-phosphate <=> Phosphate + 5-O-(1-Carboxyvinyl)-3-phosphoshikimate  (cytosol)
   Genes: G_PA14_23310
   Rhea 21256, 21257; KEGG R03460; MetaNetX MNXR103226

7. Chorismate synthase, EC 4.2.3.5
   5-O-(1-Carboxyvinyl)-3-phosphoshikimate => Phosphate + Chorismate  (cytosol)
   Genes: G_PA14_42760
   Rhea 21020, 21021; KEGG R01714; MetaNetX MNXR96709

8. Anthranilate synthase, EC 4.1.3.27
   L-Glutamine + Chorismate => L-Glutamate + H+ + Pyruvate + Anthranilate  (cytosol)
   Genes: G_PA14_07940 and G_PA14_08340
   Rhea 21732, 21733; KEGG R00986; MetaNetX MNXR95843

9. Anthranilate phosphoribosyltransferase, EC 2.4.2.18
   5-Phospho-alpha-D-ribose 1-diphosphate + Anthranilate => Diphosphate + N-(5-Phospho-D-ribosyl)anthranilate  (cytosol)
   Genes: G_PA14_08350
   Rhea 11768, 11769; KEGG R01073; MetaNetX MNXR95842

10. Phosphoribosylanthranilate isomerase (irreversible), EC 5.3.1.24
   N-(5-Phospho-D-ribosyl)anthranilate => 1-(2-Carboxyphenylamino)-1-deoxy-D-ribulose 5-phosphate  (cytosol)
   Genes: G_PA14_23850
   Rhea 21540, 21541; KEGG R03509; MetaNetX MNXR103156

11. Indole-3-glycerol-phosphate synthase, EC 4.1.1.48
   H+ + 1-(2-Carboxyphenylamino)-1-deoxy-D-ribulose 5-phosphate => H2O + CO2 + C'-(3-Indolyl)-glycerol 3-phosphate  (cytosol)
   Genes: G_PA14_08360
   Rhea 23476, 23477; KEGG R03508; MetaNetX MNXR100814

12. Tryptophan synthase (indoleglycerol phosphate), EC 4.2.1.20
   L-Serine + C'-(3-Indolyl)-glycerol 3-phosphate => H2O + Glyceraldehyde 3-phosphate + L-Tryptophan  (cytosol)
   Genes: G_PA14_00440 and G_PA14_00450
   Rhea 10532, 10533; KEGG R02722; MetaNetX MNXR104343

13. Tryptophan synthase (indoleglycerol phosphate), EC 4.1.2.8, 4.2.1.20
   C'-(3-Indolyl)-glycerol 3-phosphate => Glyceraldehyde 3-phosphate + Indole  (cytosol)
   Genes: G_PA14_00440 and G_PA14_00450
   Rhea 14081, 14082; KEGG R02340; MetaNetX MNXR99889

14. Tryptophan synthase (indole), EC 4.2.1.122, 4.2.1.20
   L-Serine + Indole => H2O + L-Tryptophan  (cytosol)
   Genes: G_PA14_00440 and G_PA14_00450
   Rhea 26434, 26435; KEGG R00674; MetaNetX MNXR104946

15. Phenylalanine transaminase, EC 2.6.1.1, 2.6.1.5, 2.6.1.57, 2.6.1.9
   2-Oxoglutarate + L-Phenylalanine <=> L-Glutamate + Phenylpyruvate  (cytosol)
   Genes: G_PA14_23500
   Rhea 25152, 25153; KEGG R00694; MetaNetX MNXR126234

16. Tyrosine transaminase, EC 2.6.1.1, 2.6.1.5, 2.6.1.57, 2.6.1.9
   2-Oxoglutarate + L-Tyrosine <=> L-Glutamate + 3-(4-Hydroxyphenyl)pyruvate  (cytosol)
   Genes: G_PA14_23500
   Rhea 15093, 15094; KEGG R00734; MetaNetX MNXR105000

17. Chorismate mutase, EC 5.4.99.5, 4.2.1.51
   Chorismate => Prephenate  (cytosol)
   Genes: G_PA14_23280
   Rhea 13897, 13898; KEGG R01715; MetaNetX MNXR96708

18. Prephenate dehydrogenase, EC 1.3.1.12, 2.5.1.19
   NAD+ + Prephenate => NADH + CO2 + 3-(4-Hydroxyphenyl)pyruvate  (cytosol)
   Genes: G_PA14_23310
   Rhea 13869, 13870; KEGG R01728; MetaNetX MNXR103121

19. Prephenate dehydratase, EC 4.2.1.51, 4.2.1.91, 5.4.99.5
   H+ + Prephenate => H2O + CO2 + Phenylpyruvate  (cytosol)
   Genes: G_PA14_23280
   Rhea 21648, 21649; KEGG R01373; MetaNetX MNXR126086

Genes: G_PA14_08350, G_PA14_07940, G_PA14_08340, G_PA14_23280, G_PA14_42760, G_PA14_25980, G_PA14_41920, G_PA14_27330, G_PA14_66600, G_PA14_03030, G_PA14_64090, G_PA14_08360, G_PA14_23500, G_PA14_23310, G_PA14_23850, G_PA14_00290, G_PA14_03020, G_PA14_66610, G_PA14_00440, G_PA14_00450